AGORA2 Staphylococcus aureus subsp aureus M876: Cell wall biosynthesis
Organism: Staphylococcus aureus subsp aureus M876
74 reactions and 32 genes.

1. CDP-glycerol polyglycerophosphate glycerophosphotransferase
   N-Acetyl-beta-D-mannosaminyl-1,4-N-acetyl-D- glucosaminyldiphosphoundecaprenol + 45 CDPglycerol <-> 45 CMP + 45 H+ + Prenol-45n teichoic acid  (cytosol)
   Genes: SAEG_RS09850 and unknown gene
   MetaNetX MNXR28650

2. D-alanine-polyphosphoribitol ligase
   45 D-alanine + 45 ATP + Prenol-45n teichoic acid -> 45 AMP + 45 H2O + 45 Diphosphate + Prenol-45n teichoic acid-alanine substituted  (cytosol)
   Genes: SAEG_RS10965 and SAEG_RS10950 and SAEG_RS10955 and SAEG_RS10960
   MetaNetX MNXR28649

3. Teichoic acid D-alanine substituted export
   Peptidoglycan polymer (n-1 subunits) + Prenol-45n teichoic acid-alanine substituted <-> glycerol teichoic acid (n=45), linked, D-ala substituted + Undecaprenyl phosphate  (cytosol)
   Genes: (SAEG_RS09845 or SAEG_RS16115) and (SAEG_RS09840 or SAEG_RS16120)
   MetaNetX MNXR28654

4. UDP-N-acetylglucosamine:undecaprenylphosphate N-acetylglucosamine -1-phosphate transferase, EC 2.7.8.33
   UDP-N-acetyl-alpha-D-glucosamine(2-) + Undecaprenyl phosphate -> UMP + Undecaprenyl diphospho N-acetyl-glucosamine  (cytosol)
   Genes: SAEG_RS10390
   MetaNetX MNXR81467

5. Minor teichoic acid synthesis (n=30)
   H2O + 30 UDP-N-acetyl-D-galactosamine(2-) + 30 UDPglucose <-> minor teichoic acid (acetylgalactosamine glucose phosphate, n=30) + 30 UDP + 30 UMP  (cytosol)
   MetaNetX MNXR84311

6. teichuronic acid n=45 unlinked GalNAc-GlcA repeated
   45 UDP-N-acetyl-D-galactosamine(2-) + 45 UDP-D-glucuronate <-> 45 H+ + teichuronic acid (GlcA + GalNac, 45 repeating unit) + 45 UDP + 45 UMP  (cytosol)
   Genes: unknown genes and SAEG_RS07505 and unknown genes
   MetaNetX MNXR67395

7. phospho-N-acetylmuramoyl-pentapeptide-transferase (gamma-glutamate), EC 2.7.8.13
   UDP-N-acetylmuramoyl-L-alanyl-gamma-D-glutamyl-L-lysyl-D-alanyl-D-alanine + Undecaprenyl phosphate -> Undecaprenyl-diphospho-N-acetylmuramoyl-L-alanyl-gamma-D-glutamyl-L-lysyl-D-alanyl-D-alanine + UMP  (cytosol)
   Genes: SAEG_RS12185
   MetaNetX MNXR55822

8. UDP-N-acetylglucosamine-N-acetylmuramyl-(pentapeptide)pyrophosphoryl-undecaprenol N-acetylglucosamine transferase, EC 2.4.1.227
   Undecaprenyl-diphospho-N-acetylmuramoyl-L-alanyl-gamma-D-glutamyl-L-lysyl-D-alanyl-D-alanine + UDP-N-acetyl-alpha-D-glucosamine(2-) -> H+ + Undecaprenyl-diphospho-N-acetylmuramoyl-(N-acetylglucosamine)-L-alanyl-gamma-D-glutamyl-L-lysyl-D-alanyl-D-alanine + UDP  (cytosol)
   Genes: SAEG_RS13375
   MetaNetX MNXR55984

9. glutamine synthetase (uaaGgla), EC 6.3.1.2
   ATP + Ammonium + Undecaprenyl-diphospho-N-acetylmuramoyl-(N-acetylglucosamine)-L-alanyl-gamma-D-glutamyl-L-lysyl-D-alanyl-D-alanine -> ADP + H+ + phosphate + Undecaprenyl-diphospho-N-acetylmuramoyl-(N-acetylglucosamine)-L-alanyl-D-isoglutaminyl-L-lysyl-D-alanyl-D-alanine  (cytosol)
   Genes: SAEG_RS12805
   MetaNetX MNXR83020

10. phospho-N-acetylmuramoyl-pentapeptide-transferase (meso-2,6-diaminopimelate), EC 2.7.8.13
   Undecaprenyl phosphate + UDP-N-acetylmuramoyl-L-alanyl-D-glutamyl-meso-2,6-diaminopimeloyl-D-alanyl-D-alanine -> Undecaprenyl-diphospho-N-acetylmuramoyl-L-alanyl-D-glutamyl-meso-2,6-diaminopimeloyl-D-alanyl-D-alanine + UMP  (cytosol)
   Genes: SAEG_RS12185
   MetaNetX MNXR4101

11. UDP-N-acetylglucosamine-N-acetylmuramyl-(pentapeptide)pyrophosphoryl-undecaprenol N-acetylglucosamine transferase, EC 2.4.1.227
   UDP-N-acetyl-alpha-D-glucosamine(2-) + Undecaprenyl-diphospho-N-acetylmuramoyl-L-alanyl-D-glutamyl-meso-2,6-diaminopimeloyl-D-alanyl-D-alanine -> H+ + Undecaprenyl-diphospho-N-acetylmuramoyl-(N-acetylglucosamine)-L-ala-D-glu-meso-2,6-diaminopimeloyl-D-ala-D-ala + UDP  (cytosol)
   Genes: SAEG_RS13375
   MetaNetX MNXR55985

12. glutamine synthetase (uaagmda), EC 6.3.1.2
   ATP + Ammonium + Undecaprenyl-diphospho-N-acetylmuramoyl-(N-acetylglucosamine)-L-ala-D-glu-meso-2,6-diaminopimeloyl-D-ala-D-ala -> ADP + H+ + phosphate + Undecaprenyl-diphospho-N-acetylmuramoyl-(N-acetylglucosamine)-L-alanyl-D-glutaminyl-meso-2,6-diaminopimeloyl-D-alanyl-D-alanine  (cytosol)
   Genes: SAEG_RS12805
   MetaNetX MNXR83021

13. Peptidoglycan subunit synthesis
   Peptidoglycan polymer (n-1 subunits) + H+ + Undecaprenyl-diphospho-N-acetylmuramoyl-(N-acetylglucosamine)-L-ala-D-glu-meso-2,6-diaminopimeloyl-D-ala-D-ala -> Peptidoglycan polymer (n subunits) + CO2 + Undecaprenyl diphosphate  (cytosol)
   Genes: SAEG_RS13530 or SAEG_RS15170
   MetaNetX MNXR67415

14. undecaprenyl-diphosphatase, EC 3.6.1.27
   H2O + Undecaprenyl diphosphate -> H+ + phosphate + Undecaprenyl phosphate  (cytosol)
   Genes: SAEG_RS10070
   MetaNetX MNXR55989

15. Teichoic acid glucose substituted export
   Peptidoglycan polymer (n-1 subunits) + Prenol-45n teichoic acid-glucose substituted <-> glycerol teichoic acid (n=45), linked, glucose substituted + Undecaprenyl phosphate  (cytosol)
   Genes: (SAEG_RS16115 or SAEG_RS09845) and (SAEG_RS16120 or SAEG_RS09840)
   MetaNetX MNXR28653

16. Teichoic acid unsubstituted export
   Peptidoglycan polymer (n-1 subunits) + Prenol-45n teichoic acid <-> glycerol teichoic acid (n=45), linked, unsubstituted + Undecaprenyl phosphate  (cytosol)
   Genes: (SAEG_RS09840 or SAEG_RS16120) and (SAEG_RS09845 or SAEG_RS16115)
   MetaNetX MNXR28652

17. Polyglycerol-phosphate alpha-glucosyltransferase
   Prenol-45n teichoic acid + 45 UDPglucose <-> 45 H+ + Prenol-45n teichoic acid-glucose substituted + 45 UDP  (cytosol)
   Genes: SAEG_RS09485 or SAEG_RS11475 or SAEG_RS09490
   MetaNetX MNXR80491

18. glucosamine-1-phosphate N-acetyltransferase, EC 2.3.1.157
   Acetyl-CoA + D-Glucosamine 1-phosphate -> N-Acetyl-D-glucosamine 1-phosphate + CoA + H+  (cytosol)
   Genes: 585158.3.997_5_4.peg
   MetaNetX MNXR2417

19. glutamine synthetase (uaaAgld), EC 6.3.1.2
   ATP + Ammonium + Undecaprenyl-diphospho-N-acetylmuramoyl-(N-acetylglucosamine)-L-alanyl-D-glutamyl-L-lysyl-D-alanyl-D-alanine -> ADP + H+ + phosphate + Undecaprenyl-diphospho-N-acetylmuramoyl-(N-acetylglucosamine)-L-alanyl-D-glutaminyl-L-lysyl-D-alanyl-D-alanine  (cytosol)
   Genes: SAEG_RS12805
   MetaNetX MNXR83019

20. Hexadecanoyl(palmitoyl)-glycerol-3-phosphate O-acyltransferase
   Glycerol 3-phosphate + fa6coa,Iso-C16:0 CoA Isohexadecanoyl-CoA <-> 1-hexadecanoyl-sn-glycerol 3-phosphate + CoA  (cytosol)
   Genes: SAEG_RS13060 and SAEG_RS12410
   MetaNetX MNXR80496

21. isoheptadecanoyl-UDP-glucosyltransferase (monoglucosyl)
   1,2-Diisoheptadecanoyl-sn-glycerol + UDPglucose <-> H+ + Monoglucosyl-1,2 diisoheptadecanoylglycerol + UDP  (cytosol)
   Genes: SAEG_RS11375
   MetaNetX MNXR80528

22. isoheptadecanoyl-UDP-glucosyltransferase (diglucosyl)
   Monoglucosyl-1,2 diisoheptadecanoylglycerol + UDPglucose <-> Diglucosyl-1,2 diisoheptadecanoylglycerol + H+ + UDP  (cytosol)
   Genes: SAEG_RS11375
   MetaNetX MNXR80519

23. isoheptadecanoyl-lipoteichoic acid synthesis (n=24), linked, unsubstituted, EC 2.7.8.12
   24 CDPglycerol + Diglucosyl-1,2 diisoheptadecanoylglycerol <-> 24 CMP + 24 H+ + Isoheptadecanoyllipoteichoic acid (n=24), linked, unsubstituted  (cytosol)
   MetaNetX MNXR28749

24. Isoheptadecanoyl-lipoteichoic acid synthesis n=24 linked glucose substituted
   Isoheptadecanoyllipoteichoic acid (n=24), linked, unsubstituted + 24 UDPglucose <-> 24 H+ + Isoheptadecanoyllipoteichoic acid (n=24), linked, glucose substituted + 24 UDP  (cytosol)
   Genes: SAEG_RS09485 or SAEG_RS11475 or SAEG_RS09490
   MetaNetX MNXR80537

25. Isoheptadecanoyl-lipoteichoic acid synthesis n=24 unlinked D-alanine substituted
   24 D-alanine + 24 ATP + Isoheptadecanoyllipoteichoic acid (n=24), linked, unsubstituted -> 24 AMP + 24 H2O + Isoheptadecanoyllipoteichoic acid (n=24), linked, D-alanine substituted + 24 Diphosphate  (cytosol)
   Genes: SAEG_RS10965
   MetaNetX MNXR28776

26. isoheptadecanoyl-lipoteichoic acid synthesis (n=24), linked, N-acetylglucosamine substituted, EC 2.7.8.-
   Isoheptadecanoyllipoteichoic acid (n=24), linked, unsubstituted + 24 UDP-N-acetyl-alpha-D-glucosamine(2-) <-> 24 H+ + Isoheptadecanoyllipoteichoic acid (n=24), linked, N-acetyl-D-glucosamine + 24 UDP  (cytosol)
   Genes: SAEG_RS10390
   MetaNetX MNXR67457

27. isopentadecanoyl-UDP-glucosyltransferase (monoglucosyl)
   1,2-Diisopentadecanoyl-sn-glycerol + UDPglucose <-> H+ + Monoglucosyl-1,2 diisopentadecanoylglycerol + UDP  (cytosol)
   Genes: SAEG_RS11375
   MetaNetX MNXR80531

28. isopentadecanoyl-UDP-glucosyltransferase (diglucosyl)
   Monoglucosyl-1,2 diisopentadecanoylglycerol + UDPglucose <-> Diglucosyl-1,2 diisopentadecanoylglycerol + H+ + UDP  (cytosol)
   Genes: SAEG_RS11375
   MetaNetX MNXR80522

29. isotetradecanoyl-UDP-glucosyltransferase (monoglucosyl)
   1,2-Diisotetradecanoyl-sn-glycerol + UDPglucose <-> H+ + Monoglucosyl-1,2 diisotetradecanoylglycerol + UDP  (cytosol)
   Genes: SAEG_RS11375
   MetaNetX MNXR80530

30. isotetradecanoyl-UDP-glucosyltransferase (diglucosyl)
   Monoglucosyl-1,2 diisotetradecanoylglycerol + UDPglucose <-> Diglucosyl-1,2 diisotetradecanoylglycerol + H+ + UDP  (cytosol)
   Genes: SAEG_RS11375
   MetaNetX MNXR80521

31. isohexadecanoyl-UDP-glucosyltransferase (monoglucosyl)
   1,2-Diisohexadecanoyl-sn-glycerol + UDPglucose <-> H+ + Monoglucosyl-1,2 diisohexadecanoylglycerol + UDP  (cytosol)
   Genes: SAEG_RS11375
   MetaNetX MNXR80533

32. isohexadecanoyl-UDP-glucosyltransferase (diglucosyl)
   Monoglucosyl-1,2 diisohexadecanoylglycerol + UDPglucose <-> Diglucosyl-1,2 diisohexadecanoylglycerol + H+ + UDP  (cytosol)
   Genes: SAEG_RS11375
   MetaNetX MNXR80524

33. Myristoyl-UDP-glucosyltransferase monoglucosyl
   1,2-Diacyl-sn-glycerol (ditetradecanoyl, n-C14:0) + UDPglucose <-> H+ + Monoglucosyl-1,2 dimyristoylglycerol + UDP  (cytosol)
   Genes: SAEG_RS11375
   MetaNetX MNXR80526

34. Myristoyl-UDP-glucosyltransferase diglucosyl
   Monoglucosyl-1,2 dimyristoylglycerol + UDPglucose <-> Diglucosyl-1,2 dimyristoylglycerol + H+ + UDP  (cytosol)
   Genes: SAEG_RS11375
   MetaNetX MNXR80517

35. phosphoglucosamine mutase, EC 5.4.2.10
   D-Glucosamine 1-phosphate <-> D-Glucosamine 6-phosphate  (cytosol)
   Genes: 585158.3.2701_3.peg or 585158.3.546_3.peg
   MetaNetX MNXR4183

36. Palmitoyl-UDP-glucosyltransferase monoglucosyl
   1,2-Diacyl-sn-glycerol (dihexadecanoyl, n-C16:0) + UDPglucose <-> H+ + Monoglucosyl-1,2 dipalmitoylglycerol + UDP  (cytosol)
   Genes: SAEG_RS11375
   MetaNetX MNXR80525

37. Palmitoyl-UDP-glucosyltransferase diglucosyl
   Monoglucosyl-1,2 dipalmitoylglycerol + UDPglucose <-> Diglucosyl-1,2 dipalmitoylglycerol + H+ + UDP  (cytosol)
   Genes: SAEG_RS11375
   MetaNetX MNXR80516

38. Stearoyl-glycerol-3-phosphate O-acyltransferase
   Glycerol 3-phosphate + Stearoyl-CoA (n-C18:0CoA) -> 1-octadecanoyl-sn-glycerol 3-phosphate + CoA  (cytosol)
   Genes: SAEG_RS13060 and SAEG_RS12410
   MetaNetX MNXR92341

39. Stearoyl-UDP-glucosyltransferase monoglucosyl
   1,2-Diacyl-sn-glycerol (dioctadecanoyl, n-C18:0) + UDPglucose -> H+ + Monoglucosyl-1,2 distearoylglycerol + UDP  (cytosol)
   Genes: SAEG_RS11375
   MetaNetX MNXR94335

40. Stearoyl-UDP-glucosyltransferase diglucosyl
   Monoglucosyl-1,2 distearoylglycerol + UDPglucose -> Diglucosyl-1,2 distearoylglycerol + H+ + UDP  (cytosol)
   Genes: SAEG_RS11375
   MetaNetX MNXR80518

41. stearoyl-lipoteichoic acid synthesis (n=24), linked, unsubstituted, EC 2.7.8.12
   24 CDPglycerol + Diglucosyl-1,2 distearoylglycerol <-> 24 CMP + 24 H+ + Stearoyllipoteichoic acid (n=24), linked, unsubstituted  (cytosol)
   MetaNetX MNXR28748

42. Stearoyl-lipoteichoic acsd synthesis n=24 linked glucose substituted
   Stearoyllipoteichoic acid (n=24), linked, unsubstituted + 24 UDPglucose <-> 24 H+ + Stearoyllipoteichoic acid (n=24), linked, glucose substituted + 24 UDP  (cytosol)
   Genes: SAEG_RS09485 or SAEG_RS09490 or SAEG_RS11475
   MetaNetX MNXR80536

43. Stearoyl-lipoteichoic acid synthesis n=24 unlinked D-alanine substituted
   24 D-alanine + 24 ATP + Stearoyllipoteichoic acid (n=24), linked, unsubstituted -> 24 AMP + 24 H2O + 24 Diphosphate + Stearoyllipoteichoic acid (n=24), linked, D-alanine substituted  (cytosol)
   Genes: SAEG_RS10965
   MetaNetX MNXR28775

44. stearoyl-lipoteichoic acid synthesis (n=24), linked, N-acetylglucosamine substituted, EC 2.7.8.-
   Stearoyllipoteichoic acid (n=24), linked, unsubstituted + 24 UDP-N-acetyl-alpha-D-glucosamine(2-) <-> 24 H+ + Stearoyllipoteichoic acid (n=24), linked, N-acetyl-D-glucosamine + 24 UDP  (cytosol)
   Genes: SAEG_RS10390
   MetaNetX MNXR67456

45. Tetradecanoyl-CoA(myristoyl)-glycerol-3-phosphate O-acyltransferase
   Glycerol 3-phosphate + Tetradecanoyl-CoA (n-C14:0CoA) <-> 1-tetradecanoyl-sn-glycerol 3-phosphate + CoA  (cytosol)
   Genes: SAEG_RS12410 and SAEG_RS13060
   MetaNetX MNXR28660

46. anteisoheptadecanoyl-lipoteichoic acid synthesis (n=24), linked, unsubstituted, EC 2.7.8.12
   24 CDPglycerol + Diglucosyl-1,2 dianteisoheptadecanoylglycerol <-> Anteisoheptadecanoyllipoteichoic acid (n=24), linked, unsubstituted + 24 CMP + 24 H+  (cytosol)
   MetaNetX MNXR28750

47. Anteisoheptadecanoyl-lipoteichoic acid synthesis n=24 linked glucose substituted
   Anteisoheptadecanoyllipoteichoic acid (n=24), linked, unsubstituted + 24 UDPglucose <-> Anteisoheptadecanoyllipoteichoic acid (n=24), linked, glucose substituted + 24 H+ + 24 UDP  (cytosol)
   Genes: SAEG_RS09485 or SAEG_RS09490 or SAEG_RS11475
   MetaNetX MNXR80538

48. Anteisoheptadecanoyl-lipoteichoic acid synthesis n=24 unlinked D-alanine substituted
   Anteisoheptadecanoyllipoteichoic acid (n=24), linked, unsubstituted + 24 D-alanine + 24 ATP -> Anteisoheptadecanoyllipoteichoic acid (n=24), linked, D-alanine substituted + 24 AMP + 24 H2O + 24 Diphosphate  (cytosol)
   Genes: SAEG_RS10965
   MetaNetX MNXR28777

49. anteisoheptadecanoyl-lipoteichoic acid synthesis (n=24), linked, N-acetylglucosamine substituted, EC 2.7.8.-
   Anteisoheptadecanoyllipoteichoic acid (n=24), linked, unsubstituted + 24 UDP-N-acetyl-alpha-D-glucosamine(2-) <-> Anteisoheptadecanoyllipoteichoic acid (n=24), linked, N-acetyl-D-glucosamine + 24 H+ + 24 UDP  (cytosol)
   Genes: SAEG_RS10390
   MetaNetX MNXR67458

50. Myristoyl-lipoteichoic acid synthesis n=24 linked glucose substituted
   Myristoyllipoteichoic acid (n=24), linked, unsubstituted + 24 UDPglucose <-> 24 H+ + Myristoyllipoteichoic acid (n=24), linked, glucose substituted + 24 UDP  (cytosol)
   Genes: SAEG_RS09490 or SAEG_RS11475 or SAEG_RS09485
   MetaNetX MNXR80535

51. Palmitoyl-lipoteichoic acid synthesis n=24 linked glucose substituted
   Palmitoyllipoteichoic acid (n=24), linked, unsubstituted + 24 UDPglucose <-> 24 H+ + Palmitoyllipoteichoic acid (n=24), linked, glucose substituted + 24 UDP  (cytosol)
   Genes: SAEG_RS09490 or SAEG_RS11475 or SAEG_RS09485
   MetaNetX MNXR80534

52. Anteisopentadecanoyl-lipoteichoic acid synthesis n=24 linked glucose substituted
   Anteisopentadecanoyllipoteichoic acid (n=24), linked, unsubstituted + 24 UDPglucose <-> Anteisopentadecanoyllipoteichoic acid (n=24), linked, glucose substituted + 24 H+ + 24 UDP  (cytosol)
   Genes: SAEG_RS09485 or SAEG_RS09490 or SAEG_RS11475
   MetaNetX MNXR80541

53. Isotetradecanoyl-lipoteichoic acid synthesis n=24 linked glucose substituted
   Isotetradecanoyllipoteichoic acid (n=24), linked, unsubstituted + 24 UDPglucose <-> 24 H+ + Isotetradecanoyllipoteichoic acid (n=24), linked, glucose substituted + 24 UDP  (cytosol)
   Genes: SAEG_RS11475 or SAEG_RS09490 or SAEG_RS09485
   MetaNetX MNXR80539

54. Isopentadecanoyl-lipoteichoic acid synthesis n=24 linked glucose substituted
   Isopentadecanoyllipoteichoic acid (n=24), linked, unsubstituted + 24 UDPglucose <-> 24 H+ + Isopentadecanoyllipoteichoic acid (n=24), linked, glucose substituted + 24 UDP  (cytosol)
   Genes: SAEG_RS09490 or SAEG_RS11475 or SAEG_RS09485
   MetaNetX MNXR80540

55. Isohexadecanoyl-lipoteichoic acid synthesis n=24 linked glucose substituted
   Isohexadecanoyllipoteichoic acid (n=24), linked, unsubstituted + 24 UDPglucose <-> 24 H+ + Isohexadecanoyllipoteichoic acid (n=24), linked, glucose substituted + 24 UDP  (cytosol)
   Genes: SAEG_RS09485 or SAEG_RS09490 or SAEG_RS11475
   MetaNetX MNXR80542

56. Myristoyl-lipoteichoic acid synthesis n=24 unlinked D-alanine substituted
   24 D-alanine + 24 ATP + Myristoyllipoteichoic acid (n=24), linked, unsubstituted -> 24 AMP + 24 H2O + Myristoyllipoteichoic acid (n=24), linked, D-alanine substituted + 24 Diphosphate  (cytosol)
   Genes: SAEG_RS10965
   MetaNetX MNXR94336

57. Palmitoyl-lipoteichoic acid synthesis n=24 unlinked D-alanine substituted
   24 D-alanine + 24 ATP + Palmitoyllipoteichoic acid (n=24), linked, unsubstituted -> 24 AMP + 24 H2O + Palmitoyllipoteichoic acid (n=24), linked, D-alanine substituted + 24 Diphosphate  (cytosol)
   Genes: SAEG_RS10965
   MetaNetX MNXR28773

58. Anteisopentadecanoyl-lipoteichoic acid synthesis n=24 unlinked D-alanine substituted
   Anteisopentadecanoyllipoteichoic acid (n=24), linked, unsubstituted + 24 D-alanine + 24 ATP -> Anteisopentadecanoyllipoteichoic acid (n=24), linked, D-alanine substituted + 24 AMP + 24 H2O + 24 Diphosphate  (cytosol)
   Genes: SAEG_RS10965
   MetaNetX MNXR80543

59. Isotetradecanoyl-lipoteichoic acid synthesis n=24 unlinked D-alanine substituted
   24 D-alanine + 24 ATP + Isotetradecanoyllipoteichoic acid (n=24), linked, unsubstituted -> 24 AMP + 24 H2O + Isotetradecanoyllipoteichoic acid (n=24), linked, D-alanine substituted + 24 Diphosphate  (cytosol)
   Genes: SAEG_RS10965
   MetaNetX MNXR28778

60. Isopentadecanoyl-lipoteichoic acid synthesis n=24 unlinked D-alanine substituted
   24 D-alanine + 24 ATP + Isopentadecanoyllipoteichoic acid (n=24), linked, unsubstituted -> 24 AMP + 24 H2O + Isopentadecanoyllipoteichoic acid (n=24), linked, D-alanine substituted + 24 Diphosphate  (cytosol)
   Genes: SAEG_RS10965
   MetaNetX MNXR28779

61. Isohexadecanoyl-lipoteichoic acid synthesis n=24 unlinked D-alanine substituted
   24 D-alanine + 24 ATP + Isohexadecanoyllipoteichoic acid (n=24), linked, unsubstituted -> 24 AMP + 24 H2O + Isohexadecanoyllipoteichoic acid (n=24), linked, D-alanine substituted + 24 Diphosphate  (cytosol)
   Genes: SAEG_RS10965
   MetaNetX MNXR28781

62. myristoyl-lipoteichoic acid synthesis (n=24), linked, N-acetylglucosamine substituted, EC 2.7.8.-
   Myristoyllipoteichoic acid (n=24), linked, unsubstituted + 24 UDP-N-acetyl-alpha-D-glucosamine(2-) <-> 24 H+ + Myristoyllipoteichoic acid (n=24), linked, N-acetyl-D-glucosamine + 24 UDP  (cytosol)
   Genes: SAEG_RS10390
   MetaNetX MNXR67455

63. palmitoyl-lipoteichoic acid synthesis (n=24), linked, N-acetylglucosamine substituted, EC 2.7.8.-
   Palmitoyllipoteichoic acid (n=24), linked, unsubstituted + 24 UDP-N-acetyl-alpha-D-glucosamine(2-) <-> 24 H+ + Palmitoyllipoteichoic acid (n=24), linked, N-acetyl-D-glucosamine + 24 UDP  (cytosol)
   Genes: SAEG_RS10390
   MetaNetX MNXR67454

64. anteisopentadecanoyl-lipoteichoic acid synthesis (n=24), linked, N-acetylglucosamine substituted, EC 2.7.8.-
   Anteisopentadecanoyllipoteichoic acid (n=24), linked, unsubstituted + 24 UDP-N-acetyl-alpha-D-glucosamine(2-) <-> Anteisopentadecanoyllipoteichoic acid (n=24), linked, N-acetyl-D-glucosamine + 24 H+ + 24 UDP  (cytosol)
   Genes: SAEG_RS10390
   MetaNetX MNXR67461

65. isotetradecanoyl-lipoteichoic acid synthesis (n=24), linked, N-acetylglucosamine substituted, EC 2.7.8.-
   Isotetradecanoyllipoteichoic acid (n=24), linked, unsubstituted + 24 UDP-N-acetyl-alpha-D-glucosamine(2-) <-> 24 H+ + Isotetradecanoyllipoteichoic acid (n=24), linked, N-acetyl-D-glucosamine + 24 UDP  (cytosol)
   Genes: SAEG_RS10390
   MetaNetX MNXR67459

66. isopentadecanoyl-lipoteichoic acid synthesis (n=24), linked, N-acetylglucosamine substituted, EC 2.7.8.-
   Isopentadecanoyllipoteichoic acid (n=24), linked, unsubstituted + 24 UDP-N-acetyl-alpha-D-glucosamine(2-) <-> 24 H+ + Isopentadecanoyllipoteichoic acid (n=24), linked, N-acetyl-D-glucosamine + 24 UDP  (cytosol)
   Genes: SAEG_RS10390
   MetaNetX MNXR67460

67. isohexadecanoyl-lipoteichoic acid synthesis (n=24), linked, N-acetylglucosamine substituted, EC 2.7.8.-
   Isohexadecanoyllipoteichoic acid (n=24), linked, unsubstituted + 24 UDP-N-acetyl-alpha-D-glucosamine(2-) <-> 24 H+ + Isohexadecanoyllipoteichoic acid (n=24), linked, N-acetyl-D-glucosamine + 24 UDP  (cytosol)
   Genes: SAEG_RS10390
   MetaNetX MNXR67462

68. UDP-N-acetylenolpyruvoylglucosamine reductase, EC 1.1.1.158
   H+ + NADPH + UDP-N-acetyl-3-O-(1-carboxyvinyl)-D-glucosamine -> NADP+ + UDP-N-acetylmuramate  (cytosol)
   Genes: SAEG_RS10345
   MetaNetX MNXR55988

69. UDP-N-acetylmuramoyl-L-alanine synthetase, EC 6.3.2.8
   L-alanine + ATP + UDP-N-acetylmuramate -> ADP + H+ + phosphate + UDP-N-acetylmuramoyl-L-alanine  (cytosol)
   Genes: SAEG_RS15220
   MetaNetX MNXR55986

70. UDP-N-acetylmuramoyl-L-alanyl-D-glutamate synthetase, EC 6.3.2.9
   ATP + D-Glutamate + UDP-N-acetylmuramoyl-L-alanine -> ADP + H+ + phosphate + UDP-N-acetylmuramoyl-L-alanyl-D-glutamate  (cytosol)
   Genes: SAEG_RS12190
   MetaNetX MNXR5205

71. UDP-N-acetylmuramoyl-L-alanyl-D-glutamyl-meso-2,6-diaminopimelate synthetase, EC 6.3.2.13
   meso-2,6-Diaminoheptanedioate + ATP + UDP-N-acetylmuramoyl-L-alanyl-D-glutamate -> ADP + H+ + phosphate + UDP-N-acetylmuramoyl-L-alanyl-D-gamma-glutamyl-meso-2,6-diaminopimelate  (cytosol)
   MetaNetX MNXR5186

72. UDP-N-acetylmuramoyl-L-alanyl-D-glutamyl-meso-2,6-diaminopimeloyl-D-alanyl-D-alanine synthetase, EC 6.3.2.15
   D-Alanyl-D-alanine + ATP + UDP-N-acetylmuramoyl-L-alanyl-D-gamma-glutamyl-meso-2,6-diaminopimelate -> ADP + H+ + phosphate + UDP-N-acetylmuramoyl-L-alanyl-D-glutamyl-meso-2,6-diaminopimeloyl-D-alanyl-D-alanine  (cytosol)
   MetaNetX MNXR5251

73. Undecaprenyl diphosphate synthase, EC 2.5.1.31
   Farnesyl diphosphate + 8 Isopentenyl diphosphate -> 8 Diphosphate + Undecaprenyl diphosphate  (cytosol)
   Genes: SAEG_RS12565
   MetaNetX MNXR55990

74. URFGTT, EC 2.1.1.-
   2-Octaprenyl-6-methoxy-1,4-benzoquinone + S-Adenosyl-L-methionine -> 2-Octaprenyl-3-methyl-6-methoxy-1,4-benzoquinone + S-Adenosyl-L-homocysteine + H+  (cytosol)
   Genes: 585158.3.1924_13.peg or 585158.3.26_13.peg
   MetaNetX MNXR56039

Genes: SAEG_RS10390, SAEG_RS10965, SAEG_RS10950, SAEG_RS10955, SAEG_RS10960, SAEG_RS09850, 585158.3.997_5_4.peg, SAEG_RS12805, SAEG_RS13060, SAEG_RS12410, SAEG_RS11375, SAEG_RS12185, SAEG_RS13530, SAEG_RS15170, 585158.3.2701_3.peg, 585158.3.546_3.peg, SAEG_RS09485, SAEG_RS11475, SAEG_RS09490, SAEG_RS09845, SAEG_RS16115, SAEG_RS09840, SAEG_RS16120, SAEG_RS07505, SAEG_RS13375, SAEG_RS12190, SAEG_RS15220, SAEG_RS10345, SAEG_RS10070, SAEG_RS12565, 585158.3.1924_13.peg, 585158.3.26_13.peg